One subsystem of AGORA2 Streptococcus pneumoniae GA14373, a genome-scale metabolic model of Streptococcus pneumoniae GA14373, version 2.01: 9 reactions and 1 gene.

reaction | equation | compartment | EC | gene rule | PMID
1-deoxy-D-xylulose 5-phosphate synthase | Glyceraldehyde 3-phosphate + proton + Pyruvate → Carbon dioxide + 1-deoxy-D-xylulose 5-phosphate | cytosol | 4.1.3.37 | - | -
1-deoxy-D-xylulose reductoisomerase | 1-deoxy-D-xylulose 5-phosphate + proton + Nicotinamide adenine dinucleotide phosphate - reduced → 2-C-methyl-D-erythritol 4-phosphate + Nicotinamide adenine dinucleotide phosphate | cytosol | 1.1.1.267 | - | -
2-C-methyl-D-erythritol 4-phosphate cytidylyltransferase | 2-C-methyl-D-erythritol 4-phosphate + CTP + proton → 4-(cytidine 5-diphospho)-2-C-methyl-D-erythritol + Diphosphate | cytosol | 2.7.7.60 | CN81_RS09540 | -
4-(cytidine 5-diphospho)-2-C-methyl-D-erythritol kinase | 4-(cytidine 5-diphospho)-2-C-methyl-D-erythritol + ATP → 2-phospho-4-(cytidine 5-diphospho)-2-C-methyl-D-erythritol + ADP + proton | cytosol | 2.7.1.148 | - | -
2-C-methyl-D-erythritol 2,4-cyclodiphosphate synthase | 2-phospho-4-(cytidine 5-diphospho)-2-C-methyl-D-erythritol → 2-C-methyl-D-erythritol 2,4-cyclodiphosphate + CMP | cytosol | 4.6.1.12 | - | -
2C-methyl-D-erythritol 2,4 cyclodiphosphate dehydratase | 2-C-methyl-D-erythritol 2,4-cyclodiphosphate + Nicotinamide adenine dinucleotide - reduced → 1-hydroxy-2-methyl-2-(E)-butenyl 4-diphosphate + Water + Nicotinamide adenine dinucleotide | cytosol | 1.17.7.1 | - | -
1-hydroxy-2-methyl-2-(E)-butenyl 4-diphosphate reductase (dmpp) | 1-hydroxy-2-methyl-2-(E)-butenyl 4-diphosphate + proton + Nicotinamide adenine dinucleotide - reduced → Dimethylallyl diphosphate + Water + Nicotinamide adenine dinucleotide | cytosol | 1.17.1.2 | - | -
prenyl transferase | Farnesyl diphosphate + 4 Isopentenyl diphosphate → all-trans-Heptaprenyl diphosphate + 4 Diphosphate | cytosol | 2.5.1.30 | - | -
all-trans-Heptaprenyltransferase | all-trans-Heptaprenyl diphosphate + Isopentenyl diphosphate → all-trans-Octaprenyl diphosphate + Diphosphate | cytosol | 2.5.1.90 | - | -

Subsystem: Terpenoid backbone biosynthesis